Pathway: Fatty acid metabolism - Thermus brockianus
KEGG pathway tbc01212
Organism: Thermus brockianus (Prokaryotes > Bacteria > Deinococcota > Thermus)
Derived from the reference map by orthology, which does not show that the pathway is active here.
Class: Pathway map

## Fatty acid biosynthesis, initiation (module M00082, complete in this genome)
Step 1: Acetyl-CoA => Malonyl-CoA. ATP + Acetyl-CoA + HCO3- <=> ADP + Orthophosphate + Malonyl-CoA (R00742, EC 6.4.1.2). Catalysed by acetyl-CoA carboxylase, biotin carboxylase subunit: A0O31_00185; acetyl-CoA carboxylase carboxyl transferase subunit alpha: A0O31_01325; acetyl-CoA carboxylase carboxyl transferase subunit beta: A0O31_01324; acetyl-CoA carboxylase biotin carboxyl carrier protein: A0O31_00186.
Step 2: Malonyl-CoA => Malonyl-[acyl-carrier protein]. Malonyl-CoA + Acyl-carrier protein <=> CoA + Malonyl-[acyl-carrier protein] (R01626, EC 2.3.1.39). Catalysed by [acyl-carrier-protein] S-malonyltransferase: A0O31_01591.
Step 3: From the substrate of step 1: Acetyl-CoA => Acetyl-[acyl-carrier protein]. Reaction R01624. No gene is listed for this step.
Step 4: Acetyl-[acyl-carrier protein] + Malonyl-[acyl-carrier protein] => Acetoacetyl-[acp]. Reaction R04355. No gene is listed for this step.
* Alternative to steps 3-4: Acetyl-CoA + Malonyl-[acyl-carrier protein] => Acetoacetyl-[acp]. Acetyl-CoA + Malonyl-[acyl-carrier protein] <=> Acetoacetyl-[acp] + CoA + CO2 (R10707, EC 2.3.1.180). Catalysed by 3-oxoacyl-[acyl-carrier-protein] synthase III: A0O31_01592.

## beta-Oxidation (module M00087, partly present)
Step 1: Palmitoyl-CoA => trans-Hexadec-2-enoyl-CoA. Palmitoyl-CoA + FAD <=> trans-Hexadec-2-enoyl-CoA + FADH2 (R01279, EC 1.3.8.7). Catalysed by acyl-CoA dehydrogenase: A0O31_00019, A0O31_00291, A0O31_02493.
Step 2: trans-Hexadec-2-enoyl-CoA <=> (S)-3-Hydroxyhexadecanoyl-CoA. Reaction R04738. No gene is listed for this step.
Step 3: (S)-3-Hydroxyhexadecanoyl-CoA <=> 3-Oxopalmitoyl-CoA. (S)-3-Hydroxyhexadecanoyl-CoA + NAD+ <=> 3-Oxopalmitoyl-CoA + NADH + H+ (R04737, EC 1.1.1.35). Catalysed by 3-hydroxyacyl-CoA dehydrogenase: A0O31_02254.
Step 4: 3-Oxopalmitoyl-CoA <=> Tetradecanoyl-CoA + Acetyl-CoA. Tetradecanoyl-CoA + Acetyl-CoA <=> CoA + 3-Oxopalmitoyl-CoA (R03991, EC 2.3.1.16). Catalysed by acetyl-CoA acyltransferase: A0O31_00290, A0O31_02255.
Step 5: Tetradecanoyl-CoA => trans-Tetradec-2-enoyl-CoA. Tetradecanoyl-CoA + FAD <=> trans-Tetradec-2-enoyl-CoA + FADH2 (R03990, EC 1.3.8.7). Catalysed by acyl-CoA dehydrogenase: A0O31_00019, A0O31_00291, A0O31_02493.
Step 6: trans-Tetradec-2-enoyl-CoA <=> (S)-3-Hydroxytetradecanoyl-CoA. Reaction R04740. No gene is listed for this step.
Step 7: (S)-3-Hydroxytetradecanoyl-CoA <=> 3-Oxotetradecanoyl-CoA. (S)-3-Hydroxytetradecanoyl-CoA + NAD+ <=> 3-Oxotetradecanoyl-CoA + NADH (R04739, EC 1.1.1.35). Catalysed by 3-hydroxyacyl-CoA dehydrogenase: A0O31_02254.
Step 8: 3-Oxotetradecanoyl-CoA <=> Lauroyl-CoA + Acetyl-CoA. Lauroyl-CoA + Acetyl-CoA <=> CoA + 3-Oxotetradecanoyl-CoA (R03858, EC 2.3.1.16). Catalysed by acetyl-CoA acyltransferase: A0O31_00290, A0O31_02255.
Step 9: Lauroyl-CoA => 2-trans-Dodecenoyl-CoA. Lauroyl-CoA + FAD <=> 2-trans-Dodecenoyl-CoA + FADH2 (R03857, EC 1.3.8.7). Catalysed by acyl-CoA dehydrogenase: A0O31_00019, A0O31_00291, A0O31_02493.
Step 10: 2-trans-Dodecenoyl-CoA <=> (S)-3-Hydroxydodecanoyl-CoA. Reaction R04170. No gene is listed for this step.
Step 11: (S)-3-Hydroxydodecanoyl-CoA <=> 3-Oxododecanoyl-CoA. (S)-3-Hydroxydodecanoyl-CoA + NAD+ <=> 3-Oxododecanoyl-CoA + NADH + H+ (R04741, EC 1.1.1.35). Catalysed by 3-hydroxyacyl-CoA dehydrogenase: A0O31_02254.
Step 12: 3-Oxododecanoyl-CoA <=> Decanoyl-CoA + Acetyl-CoA. Decanoyl-CoA + Acetyl-CoA <=> CoA + 3-Oxododecanoyl-CoA (R04742, EC 2.3.1.16). Catalysed by acetyl-CoA acyltransferase: A0O31_00290, A0O31_02255.
Step 13: Decanoyl-CoA => trans-Dec-2-enoyl-CoA. Decanoyl-CoA + FAD <=> trans-Dec-2-enoyl-CoA + FADH2 (R04754, EC 1.3.8.7). Catalysed by acyl-CoA dehydrogenase: A0O31_00019, A0O31_00291, A0O31_02493.
Step 14: trans-Dec-2-enoyl-CoA <=> (S)-Hydroxydecanoyl-CoA. Reaction R04744. No gene is listed for this step.
Step 15: (S)-Hydroxydecanoyl-CoA <=> 3-Oxodecanoyl-CoA. (S)-Hydroxydecanoyl-CoA + NAD+ <=> 3-Oxodecanoyl-CoA + NADH + H+ (R04743, EC 1.1.1.35). Catalysed by 3-hydroxyacyl-CoA dehydrogenase: A0O31_02254.
Step 16: 3-Oxodecanoyl-CoA <=> Octanoyl-CoA + Acetyl-CoA. Octanoyl-CoA + Acetyl-CoA <=> CoA + 3-Oxodecanoyl-CoA (R03778, EC 2.3.1.16). Catalysed by acetyl-CoA acyltransferase: A0O31_00290, A0O31_02255.
Step 17: Octanoyl-CoA => trans-Oct-2-enoyl-CoA. Octanoyl-CoA + FAD <=> trans-Oct-2-enoyl-CoA + FADH2 (R03777, EC 1.3.8.7). Catalysed by acyl-CoA dehydrogenase: A0O31_00019, A0O31_00291, A0O31_02493.
Step 18: trans-Oct-2-enoyl-CoA <=> (S)-3-Hydroxyoctanoyl-CoA. Reaction R04746. No gene is listed for this step.
Step 19: (S)-3-Hydroxyoctanoyl-CoA <=> 3-Oxooctanoyl-CoA. (S)-3-Hydroxyoctanoyl-CoA + NAD+ <=> 3-Oxooctanoyl-CoA + NADH + H+ (R04745, EC 1.1.1.35). Catalysed by 3-hydroxyacyl-CoA dehydrogenase: A0O31_02254.
Step 20: 3-Oxooctanoyl-CoA <=> Hexanoyl-CoA + Acetyl-CoA. Hexanoyl-CoA + Acetyl-CoA <=> CoA + 3-Oxooctanoyl-CoA (R04747, EC 2.3.1.16). Catalysed by acetyl-CoA acyltransferase: A0O31_00290, A0O31_02255.
Step 21: Hexanoyl-CoA => trans-Hex-2-enoyl-CoA. Hexanoyl-CoA + FAD <=> trans-Hex-2-enoyl-CoA + FADH2 (R04751, EC 1.3.8.7). Catalysed by acyl-CoA dehydrogenase: A0O31_00019, A0O31_00291, A0O31_02493.
Step 22: trans-Hex-2-enoyl-CoA <=> (S)-Hydroxyhexanoyl-CoA. Reaction R04749. No gene is listed for this step.
Step 23: (S)-Hydroxyhexanoyl-CoA <=> 3-Oxohexanoyl-CoA. (S)-Hydroxyhexanoyl-CoA + NAD+ <=> 3-Oxohexanoyl-CoA + NADH + H+ (R04748, EC 1.1.1.35). Catalysed by 3-hydroxyacyl-CoA dehydrogenase: A0O31_02254.
Step 24: 3-Oxohexanoyl-CoA <=> Butanoyl-CoA + Acetyl-CoA. Acetyl-CoA + Butanoyl-CoA <=> CoA + 3-Oxohexanoyl-CoA (R01177, EC 2.3.1.16, 2.3.1.9). Catalysed by acetyl-CoA C-acetyltransferase: A0O31_00489; acetyl-CoA acyltransferase: A0O31_00290, A0O31_02255.
Step 25: Butanoyl-CoA <=> Crotonoyl-CoA. Butanoyl-CoA + FAD <=> FADH2 + Crotonoyl-CoA (R01175, EC 1.3.8.7). Catalysed by acyl-CoA dehydrogenase: A0O31_00019, A0O31_00291, A0O31_02493.
Step 26: Crotonoyl-CoA <=> (S)-3-Hydroxybutanoyl-CoA. Reaction R03026. No gene is listed for this step.
Step 27: (S)-3-Hydroxybutanoyl-CoA <=> Acetoacetyl-CoA. (S)-3-Hydroxybutanoyl-CoA + NAD+ <=> Acetoacetyl-CoA + NADH + H+ (R01975, EC 1.1.1.35). Catalysed by 3-hydroxyacyl-CoA dehydrogenase: A0O31_02254.
Step 28: Acetoacetyl-CoA <=> Acetyl-CoA. 2 Acetyl-CoA <=> CoA + Acetoacetyl-CoA (R00238, EC 2.3.1.16, 2.3.1.9). Catalysed by acetyl-CoA C-acetyltransferase: A0O31_00489; acetyl-CoA acyltransferase: A0O31_00290, A0O31_02255.

## Further reactions
* Acetoacetyl-[acp] => (3R)-3-Hydroxybutanoyl-[acyl-carrier protein]. (3R)-3-Hydroxybutanoyl-[acyl-carrier protein] + NADP+ <=> Acetoacetyl-[acp] + NADPH + H+ (R04533, EC 1.1.1.100). Catalysed by 3-oxoacyl-[acyl-carrier protein] reductase: A0O31_00070, A0O31_00527, A0O31_01590, A0O31_02073.
* (3R)-3-Hydroxybutanoyl-[acyl-carrier protein] => But-2-enoyl-[acyl-carrier protein]. (3R)-3-Hydroxybutanoyl-[acyl-carrier protein] <=> But-2-enoyl-[acyl-carrier protein] + H2O (R04428, EC 4.2.1.59). Catalysed by 3-hydroxyacyl-[acyl-carrier-protein] dehydratase: fabZ (A0O31_00761).
* But-2-enoyl-[acyl-carrier protein] => Butyryl-[acp]. Butyryl-[acp] + NAD+ <=> But-2-enoyl-[acyl-carrier protein] + NADH + H+ (R04429, EC 1.3.1.9). Catalysed by enoyl-[acyl-carrier protein] reductase I: A0O31_00963.
* But-2-enoyl-[acyl-carrier protein] => Butyryl-[acp]. Butyryl-[acp] + NADP+ <=> But-2-enoyl-[acyl-carrier protein] + NADPH + H+ (R04430, EC 1.3.1.10). Catalysed by enoyl-[acyl-carrier protein] reductase I: A0O31_00963.
* 3-Oxohexanoyl-[acp] => (3R)-3-Hydroxyhexanoyl-[acyl-carrier protein]. (3R)-3-Hydroxyhexanoyl-[acyl-carrier protein] + NADP+ <=> 3-Oxohexanoyl-[acp] + NADPH + H+ (R04953, EC 1.1.1.100). Catalysed by 3-oxoacyl-[acyl-carrier protein] reductase: A0O31_00070, A0O31_00527, A0O31_01590, A0O31_02073.
* (3R)-3-Hydroxyhexanoyl-[acyl-carrier protein] => trans-Hex-2-enoyl-[acp]. (3R)-3-Hydroxyhexanoyl-[acyl-carrier protein] <=> trans-Hex-2-enoyl-[acp] + H2O (R04954, EC 4.2.1.59). Catalysed by 3-hydroxyacyl-[acyl-carrier-protein] dehydratase: fabZ.
* trans-Hex-2-enoyl-[acp] => Hexanoyl-[acp]. Hexanoyl-[acp] + NAD+ <=> trans-Hex-2-enoyl-[acp] + NADH + H+ (R04955, EC 1.3.1.9). Catalysed by enoyl-[acyl-carrier protein] reductase I: A0O31_00963.
* trans-Hex-2-enoyl-[acp] => Hexanoyl-[acp]. Hexanoyl-[acp] + NADP+ <=> trans-Hex-2-enoyl-[acp] + NADPH + H+ (R04956, EC 1.3.1.10). Catalysed by enoyl-[acyl-carrier protein] reductase I: A0O31_00963.
* 3-Oxooctanoyl-[acp] => (3R)-3-Hydroxyoctanoyl-[acyl-carrier protein]. (3R)-3-Hydroxyoctanoyl-[acyl-carrier protein] + NADP+ <=> 3-Oxooctanoyl-[acp] + NADPH + H+ (R04536, EC 1.1.1.100). Catalysed by 3-oxoacyl-[acyl-carrier protein] reductase: A0O31_00070, A0O31_00527, A0O31_01590, A0O31_02073.
* (3R)-3-Hydroxyoctanoyl-[acyl-carrier protein] => trans-Oct-2-enoyl-[acp]. (3R)-3-Hydroxyoctanoyl-[acyl-carrier protein] <=> trans-Oct-2-enoyl-[acp] + H2O (R04537, EC 4.2.1.59). Catalysed by 3-hydroxyacyl-[acyl-carrier-protein] dehydratase: fabZ.
* trans-Oct-2-enoyl-[acp] => Octanoyl-[acp]. Octanoyl-[acp] + NAD+ <=> trans-Oct-2-enoyl-[acp] + NADH + H+ (R04958, EC 1.3.1.9). Catalysed by enoyl-[acyl-carrier protein] reductase I: A0O31_00963.
* trans-Oct-2-enoyl-[acp] => Octanoyl-[acp]. Octanoyl-[acp] + NADP+ <=> trans-Oct-2-enoyl-[acp] + NADPH + H+ (R04959, EC 1.3.1.10). Catalysed by enoyl-[acyl-carrier protein] reductase I: A0O31_00963.
* 3-Oxodecanoyl-[acp] => (3R)-3-Hydroxydecanoyl-[acyl-carrier protein]. (3R)-3-Hydroxydecanoyl-[acyl-carrier protein] + NADP+ <=> 3-Oxodecanoyl-[acp] + NADPH (R04534, EC 1.1.1.100). Catalysed by 3-oxoacyl-[acyl-carrier protein] reductase: A0O31_00070, A0O31_00527, A0O31_01590, A0O31_02073.
* (3R)-3-Hydroxydecanoyl-[acyl-carrier protein] => trans-Dec-2-enoyl-[acp]. (3R)-3-Hydroxydecanoyl-[acyl-carrier protein] <=> trans-Dec-2-enoyl-[acp] + H2O (R04535, EC 4.2.1.59). Catalysed by 3-hydroxyacyl-[acyl-carrier-protein] dehydratase: fabZ.
* trans-Dec-2-enoyl-[acp] => Decanoyl-[acp]. Decanoyl-[acp] + NAD+ <=> trans-Dec-2-enoyl-[acp] + NADH + H+ (R04961, EC 1.3.1.9). Catalysed by enoyl-[acyl-carrier protein] reductase I: A0O31_00963.
* trans-Dec-2-enoyl-[acp] => Decanoyl-[acp]. Decanoyl-[acp] + NADP+ <=> trans-Dec-2-enoyl-[acp] + NADPH + H+ (R04962, EC 1.3.1.10). Catalysed by enoyl-[acyl-carrier protein] reductase I: A0O31_00963.
* 3-Oxododecanoyl-[acp] => (3R)-3-Hydroxydodecanoyl-[acyl-carrier protein]. (3R)-3-Hydroxydodecanoyl-[acyl-carrier protein] + NADP+ <=> 3-Oxododecanoyl-[acp] + NADPH + H+ (R04964, EC 1.1.1.100). Catalysed by 3-oxoacyl-[acyl-carrier protein] reductase: A0O31_00070, A0O31_00527, A0O31_01590, A0O31_02073.
* (3R)-3-Hydroxydodecanoyl-[acyl-carrier protein] => trans-Dodec-2-enoyl-[acp]. (3R)-3-Hydroxydodecanoyl-[acyl-carrier protein] <=> trans-Dodec-2-enoyl-[acp] + H2O (R04965, EC 4.2.1.59). Catalysed by 3-hydroxyacyl-[acyl-carrier-protein] dehydratase: fabZ.
* trans-Dodec-2-enoyl-[acp] => Dodecanoyl-[acyl-carrier protein]. Dodecanoyl-[acyl-carrier protein] + NAD+ <=> trans-Dodec-2-enoyl-[acp] + NADH + H+ (R04724, EC 1.3.1.9). Catalysed by enoyl-[acyl-carrier protein] reductase I: A0O31_00963.
* trans-Dodec-2-enoyl-[acp] => Dodecanoyl-[acyl-carrier protein]. Dodecanoyl-[acyl-carrier protein] + NADP+ <=> trans-Dodec-2-enoyl-[acp] + NADPH + H+ (R04725, EC 1.3.1.10). Catalysed by enoyl-[acyl-carrier protein] reductase I: A0O31_00963.
* 3-Oxotetradecanoyl-[acp] => (3R)-3-Hydroxytetradecanoyl-[acyl-carrier protein]. (3R)-3-Hydroxytetradecanoyl-[acyl-carrier protein] + NADP+ <=> 3-Oxotetradecanoyl-[acp] + NADPH + H+ (R04566, EC 1.1.1.100). Catalysed by 3-oxoacyl-[acyl-carrier protein] reductase: A0O31_00070, A0O31_00527, A0O31_01590, A0O31_02073.
* (3R)-3-Hydroxytetradecanoyl-[acyl-carrier protein] => trans-Tetradec-2-enoyl-[acp]. (3R)-3-Hydroxytetradecanoyl-[acyl-carrier protein] <=> trans-Tetradec-2-enoyl-[acp] + H2O (R04568, EC 4.2.1.59). Catalysed by 3-hydroxyacyl-[acyl-carrier-protein] dehydratase: fabZ.
* trans-Tetradec-2-enoyl-[acp] => Tetradecanoyl-[acp]. Tetradecanoyl-[acp] + NAD+ <=> trans-Tetradec-2-enoyl-[acp] + NADH + H+ (R04966, EC 1.3.1.9). Catalysed by enoyl-[acyl-carrier protein] reductase I: A0O31_00963.
* trans-Tetradec-2-enoyl-[acp] => Tetradecanoyl-[acp]. Tetradecanoyl-[acp] + NADP+ <=> trans-Tetradec-2-enoyl-[acp] + NADPH + H+ (R04967, EC 1.3.1.10). Catalysed by enoyl-[acyl-carrier protein] reductase I: A0O31_00963.
* 3-Oxohexadecanoyl-[acp] => (3R)-3-Hydroxypalmitoyl-[acyl-carrier protein]. (3R)-3-Hydroxypalmitoyl-[acyl-carrier protein] + NADP+ <=> 3-Oxohexadecanoyl-[acp] + NADPH + H+ (R04543, EC 1.1.1.100). Catalysed by 3-oxoacyl-[acyl-carrier protein] reductase: A0O31_00070, A0O31_00527, A0O31_01590, A0O31_02073.
* (3R)-3-Hydroxypalmitoyl-[acyl-carrier protein] => trans-Hexadec-2-enoyl-[acp]. (3R)-3-Hydroxypalmitoyl-[acyl-carrier protein] <=> trans-Hexadec-2-enoyl-[acp] + H2O (R04544, EC 4.2.1.59). Catalysed by 3-hydroxyacyl-[acyl-carrier-protein] dehydratase: fabZ.
* trans-Hexadec-2-enoyl-[acp] => Hexadecanoyl-[acp]. Hexadecanoyl-[acp] + NAD+ <=> trans-Hexadec-2-enoyl-[acp] + NADH + H+ (R04969, EC 1.3.1.9). Catalysed by enoyl-[acyl-carrier protein] reductase I: A0O31_00963.
* trans-Hexadec-2-enoyl-[acp] => Hexadecanoyl-[acp]. Hexadecanoyl-[acp] + NADP+ <=> trans-Hexadec-2-enoyl-[acp] + NADPH + H+ (R04970, EC 1.3.1.10). Catalysed by enoyl-[acyl-carrier protein] reductase I: A0O31_00963.
* Hexadecanoic acid => Palmitoyl-CoA. ATP + Hexadecanoic acid + CoA <=> AMP + Palmitoyl-CoA + Diphosphate (R01280, EC 6.2.1.3). Catalysed by long-chain-fatty-acid---CoA ligase: A0O31_00063, A0O31_00216, A0O31_01780, A0O31_01789, A0O31_02249.
* 3-Oxostearoyl-[acp] => (3R)-3-Hydroxyoctadecanoyl-[acyl-carrier protein]. 3-Oxostearoyl-[acp] + NADPH + H+ <=> (3R)-3-Hydroxyoctadecanoyl-[acyl-carrier protein] + NADP+ (R07763, EC 1.1.1.100). Catalysed by 3-oxoacyl-[acyl-carrier protein] reductase: A0O31_00070, A0O31_00527, A0O31_01590, A0O31_02073.
* (3R)-3-Hydroxyoctadecanoyl-[acyl-carrier protein] => (2E)-Octadecenoyl-[acp]. (3R)-3-Hydroxyoctadecanoyl-[acyl-carrier protein] <=> (2E)-Octadecenoyl-[acp] + H2O (R07764, EC 2.3.1.-, 4.2.1.-). Catalysed by 3-hydroxyacyl-[acyl-carrier-protein] dehydratase: fabZ.
* (2E)-Octadecenoyl-[acp] => Octadecanoyl-[acyl-carrier protein]. (2E)-Octadecenoyl-[acp] + NADH + H+ <=> Octadecanoyl-[acyl-carrier protein] + NAD+ (R07765, EC 1.3.1.9). Catalysed by enoyl-[acyl-carrier protein] reductase I: A0O31_00963.

## Modules complete in this genome
* beta-Oxidation, acyl-CoA synthesis (M00086)
* Fatty acid biosynthesis, initiation (M00082)
